L_lactis_NZ9000 (DriesClose/Validation-PaRMMoSaHN): glycogen degradation II
Organism: an organism or community that the file does not name
15 reactions and 4 genes.

1. D-Ribose 1,5-phosphomutase (rxn00778_c0), EC 5.4.2.7, 2.7.5.6
   Ribose 1-phosphate ⇌ ribose-5-phosphate  (cytosol)
   Genes: KDHFCO_08300

2. ATP:beta-D-glucose 6-phosphotransferase (rxn01169_c0), EC 2.7.1.1, 2.7.1.2
   beta-D-Glucose + ATP → H+ + ADP + beta-D-Glucose 6-phosphate  (cytosol)
   Genes: KDHFCO_11945

3. alpha-D-glucose 1,6-phosphomutase (rxn12204_c0), EC 5.4.2.2, 2.7.5.1
   Glucose-1-phosphate ⇌ beta-D-Glucose 6-phosphate  (cytosol)

4. alpha-D-Hexose 1-phosphate 1,6-phosphomutase (rxn02379_c0), EC 5.4.2.2, 2.7.5.1
   alpha-D-Hexose 1-phosphate ⇌ alpha-D-Hexose 6-phosphate  (cytosol)

5. 1,4-alpha-D-Glucan:orthophosphate alpha-D-glucosyltransferase (rxn06096_c0), EC 2.4.1.1
   Phosphate + Starch → Glucose-1-phosphate + Amylose  (cytosol)
   Genes: KDHFCO_09675

6. alpha-D-Glucose 1-phosphate 1,6-phosphomutase (rxn00704_c0), EC 5.4.2.2, 2.7.5.1
   Glucose-1-phosphate ⇌ D-glucose-6-phosphate  (cytosol)

7. glycogen phosphorylase (rxn10363_c0), EC 2.4.1.1
   Phosphate + branching glycogen ⇌ Glucose-1-phosphate + glycogen(n-1)branch  (cytosol)
   Genes: KDHFCO_09675

8. Amylomaltase (maltotriose) (rxn08126_c0), EC 2.4.1.25, 2.4.1.3
   Maltose + Amylotriose ⇌ D-Glucose + Maltotetraose  (cytosol)
   Genes: KDHFCO_03925

9. ATP:D-glucose 6-phosphotransferase (rxn00216_c0), EC 2.7.1.1, 2.7.1.2
   D-Glucose + ATP → H+ + ADP + D-glucose-6-phosphate  (cytosol)
   Genes: KDHFCO_11945

10. Amylomaltase (maltotetraose) (rxn08127_c0), EC 2.4.1.25, 2.4.1.3
   Maltose + Maltotetraose ⇌ D-Glucose + Maltopentaose  (cytosol)
   Genes: KDHFCO_03925

11. Amylomaltase (maltopentaose) (rxn08128_c0), EC 2.4.1.25, 2.4.1.3
   Maltose + Maltopentaose ⇌ D-Glucose + Maltohexaose  (cytosol)
   Genes: KDHFCO_03925

12. Amylomaltase (maltohexaose) (rxn08129_c0), EC 2.4.1.25, 2.4.1.3
   Maltose + Maltohexaose ⇌ D-Glucose + Maltoheptaose  (cytosol)
   Genes: KDHFCO_03925

13. D-Ribose 1,5-phosphomutase (rxn15115_c0), EC 5.4.2.7, 2.7.5.6
   Ribose 1-phosphate ⇌ alpha-D-Ribose 5-phosphate  (cytosol)
   Genes: KDHFCO_08300

14. ATP:alpha-D-glucose 6-phosphotransferase (rxn15249_c0), EC 2.7.1.1, 2.7.1.2
   ATP + ALPHA-D-GLUCOSE → H+ + ADP + 6-O-phosphonato-alpha-D-glucopyranose  (cytosol)
   Genes: KDHFCO_11945

15. R06185 (rxn15594_c0), EC 2.4.1.1
   Phosphate + Dextrin → Glucose-1-phosphate + Amylose  (cytosol)
   Genes: KDHFCO_09675

Genes: KDHFCO_11945, KDHFCO_08300, KDHFCO_09675, KDHFCO_03925